A KEGG organism pathway
Organism: Bacillus subtilis subsp. natto BEST195 (Prokaryotes > Bacteria > Bacilli > Bacillus)
The steps and any description are KEGG's general ones. This genome's genes are matched to them by orthology.

[Reaction sequence 1]
(1) L-Arginine => Agmatine. L-Arginine <=> Agmatine + CO2 (R00566, EC 4.1.1.19). Catalysed by arginine decarboxylase: speA (BSNT_07965).
(2) Agmatine => Putrescine. Agmatine + H2O <=> Putrescine + Urea (R01157, EC 3.5.3.11). Catalysed by agmatinase: speB (BSNT_10405).
(3) New starting compound: S-Adenosyl-L-methionine => S-Adenosylmethioninamine. S-Adenosyl-L-methionine + H+ <=> S-Adenosylmethioninamine + CO2 (R00178, EC 4.1.1.50). Catalysed by S-adenosylmethionine decarboxylase: speD (BSNT_09320).
(4) S-Adenosylmethioninamine + Putrescine => Spermidine. S-Adenosylmethioninamine + Putrescine <=> 5'-Methylthioadenosine + Spermidine (R01920, EC 2.5.1.16). Catalysed by spermidine synthase: speE (BSNT_10406).

[Reaction sequence 2]
(1) L-Ornithine <=> L-Glutamate 5-semialdehyde. L-Ornithine + 2-Oxoglutarate <=> L-Glutamate 5-semialdehyde + L-Glutamate (R00667, EC 2.6.1.13). Catalysed by ornithine--oxo-acid transaminase: rocD (BSNT_10741).
(2) L-Glutamate 5-semialdehyde <=> (S)-1-Pyrroline-5-carboxylate. L-Glutamate 5-semialdehyde <=> (S)-1-Pyrroline-5-carboxylate + H2O (R03314). Non-enzymatic.
(3) (S)-1-Pyrroline-5-carboxylate <=> L-Proline. L-Proline + NAD+ <=> (S)-1-Pyrroline-5-carboxylate + NADH + H+ (R01248, EC 1.5.1.2). Catalysed by pyrroline-5-carboxylate reductase: proG (BSNT_07775), BSNT_08438, proI (BSNT_08806). Alternatively: L-Proline + NADP+ <=> (S)-1-Pyrroline-5-carboxylate + NADPH + H+ (R01251, EC 1.5.1.2). Catalysed by pyrroline-5-carboxylate reductase: proG, BSNT_08438, proI.
(4) L-Proline => (S)-1-Pyrroline-5-carboxylate. L-Proline + Quinone <=> (S)-1-Pyrroline-5-carboxylate + Hydroquinone (R01253, EC 1.5.5.2). Catalysed by proline dehydrogenase: ycgM (BSNT_06649), yusM (BSNT_09776).

[Reaction sequence 3]
(1) L-Glutamate => L-Glutamyl 5-phosphate. ATP + L-Glutamate <=> ADP + L-Glutamyl 5-phosphate (R00239, EC 2.7.2.11). Catalysed by glutamate 5-kinase: proB (BSNT_07798), BSNT_08437.
(2) L-Glutamyl 5-phosphate => L-Glutamate 5-semialdehyde. L-Glutamate 5-semialdehyde + Orthophosphate + NADP+ <=> L-Glutamyl 5-phosphate + NADPH + H+ (R03313, EC 1.2.1.41). Catalysed by glutamate-5-semialdehyde dehydrogenase: proA (BSNT_07799).
(3) L-Glutamate 5-semialdehyde <=> (S)-1-Pyrroline-5-carboxylate. L-Glutamate 5-semialdehyde <=> (S)-1-Pyrroline-5-carboxylate + H2O (R03314). Non-enzymatic.
(4) (S)-1-Pyrroline-5-carboxylate <=> L-Proline. Reaction R01251 (proG, BSNT_08438, proI), as in step 3 of reaction sequence 2.

[Further reactions]
* N4-Acetylaminobutanal => 4-Acetamidobutanoate. N4-Acetylaminobutanal + NAD+ + H2O <=> 4-Acetamidobutanoate + NADH + H+ (R05050, EC 1.2.1.3). Catalysed by aldehyde dehydrogenase (NAD+): dhaS (BSNT_08494), ywdH (BSNT_10456), aldY (BSNT_10553).
* L-Glutamate 5-semialdehyde => L-Glutamate. L-Glutamate 5-semialdehyde + NADP+ + H2O <=> L-Glutamate + NADPH + H+ (R13148, EC 1.2.1.88). Catalysed by 1-pyrroline-5-carboxylate dehydrogenase: ycgN (BSNT_06650), rocA (BSNT_10437).
* L-Arginine => L-Ornithine. L-Arginine + H2O <=> L-Ornithine + Urea (R00551, EC 3.5.3.1). Catalysed by arginase: rocF (BSNT_10739).
* N(omega)-Hydroxyarginine => Nitric oxide. 2 N(omega)-Hydroxyarginine + Reduced flavodoxin + 2 Oxygen <=> 2 L-Citrulline + 2 Nitric oxide + Oxidized flavodoxin + 2 H2O (R11713, EC 1.14.14.47). Catalysed by nitric-oxide synthase, bacterial: yflM (BSNT_07141).
* L-Arginine => N(omega)-Hydroxyarginine. 2 L-Arginine + 2 Reduced flavodoxin + 2 Oxygen <=> 2 N(omega)-Hydroxyarginine + 2 Oxidized flavodoxin + 2 H2O (R11712, EC 1.14.14.47). Catalysed by nitric-oxide synthase, bacterial: yflM.
* 4-Aminobutyraldehyde => 4-Aminobutanoate. 4-Aminobutyraldehyde + NADP+ + H2O <=> 4-Aminobutanoate + NADPH + H+ (R01986, EC 1.2.1.3). Catalysed by aldehyde dehydrogenase (NAD+): dhaS, ywdH, aldY.
* 4-Aminobutyraldehyde => 4-Aminobutanoate. 4-Aminobutyraldehyde + NAD+ + H2O <=> 4-Aminobutanoate + NADH + H+ (R02549, EC 1.2.1.3). Catalysed by aldehyde dehydrogenase (NAD+): dhaS, ywdH, aldY.
* Putrescine => N-Acetylputrescine. Acetyl-CoA + Putrescine <=> CoA + N-Acetylputrescine (R01154, EC 2.3.1.57). Catalysed by diamine N-acetyltransferase: bltD (BSNT_09050).
* L-Glutamate 5-semialdehyde => L-Glutamate. L-Glutamate 5-semialdehyde + NAD+ + H2O <=> L-Glutamate + NADH + H+ (R00245, EC 1.2.1.88). Catalysed by 1-pyrroline-5-carboxylate dehydrogenase: ycgN, rocA.
* (S)-1-Pyrroline-5-carboxylate => L-Glutamate. (S)-1-Pyrroline-5-carboxylate + NAD+ + 2 H2O <=> L-Glutamate + NADH + H+ (R00707, EC 1.2.1.88). Catalysed by 1-pyrroline-5-carboxylate dehydrogenase: ycgN, rocA.
* L-1-Pyrroline-3-hydroxy-5-carboxylate => Hydroxyproline. Hydroxyproline + NAD+ <=> L-1-Pyrroline-3-hydroxy-5-carboxylate + NADH + H+ (R03291, EC 1.5.1.2). Catalysed by pyrroline-5-carboxylate reductase: proG, BSNT_08438, proI.
* L-1-Pyrroline-3-hydroxy-5-carboxylate => Hydroxyproline. Hydroxyproline + NADP+ <=> L-1-Pyrroline-3-hydroxy-5-carboxylate + NADPH + H+ (R03293, EC 1.5.1.2). Catalysed by pyrroline-5-carboxylate reductase: proG, BSNT_08438, proI.
* L-4-Hydroxyglutamate semialdehyde => L-erythro-4-Hydroxyglutamate. L-erythro-4-Hydroxyglutamate + NADH + H+ <=> L-4-Hydroxyglutamate semialdehyde + NAD+ + H2O (R05051, EC 1.2.1.88). Catalysed by 1-pyrroline-5-carboxylate dehydrogenase: ycgN, rocA.
* L-erythro-4-Hydroxyglutamate => (4R)-4-Hydroxy-2-oxoglutarate. L-erythro-4-Hydroxyglutamate + 2-Oxoglutarate <=> (4R)-4-Hydroxy-2-oxoglutarate + L-Glutamate (R05052, EC 2.6.1.1). Catalysed by aspartate aminotransferase: aspB (BSNT_08631); aspartate aminotransferase: BSNT_07390.
* L-erythro-4-Hydroxyglutamate => (4R)-4-Hydroxy-2-oxoglutarate. D-Aspartate + (4R)-4-Hydroxy-2-oxoglutarate <=> Oxaloacetate + L-erythro-4-Hydroxyglutamate (R05053, EC 2.6.1.21). Catalysed by D-alanine transaminase: dat (BSNT_07400).
* L-1-Pyrroline-3-hydroxy-5-carboxylate => L-erythro-4-Hydroxyglutamate. L-1-Pyrroline-3-hydroxy-5-carboxylate + NAD+ + 2 H2O <=> L-erythro-4-Hydroxyglutamate + NADH + H+ (R04444, EC 1.2.1.88). Catalysed by 1-pyrroline-5-carboxylate dehydrogenase: ycgN, rocA.
* L-1-Pyrroline-3-hydroxy-5-carboxylate => L-erythro-4-Hydroxyglutamate. L-1-Pyrroline-3-hydroxy-5-carboxylate + NADP+ + 2 H2O <=> L-erythro-4-Hydroxyglutamate + NADPH + H+ (R04445, EC 1.2.1.88). Catalysed by 1-pyrroline-5-carboxylate dehydrogenase: ycgN, rocA.

[Other genes on the map]
* yobN (BSNT_08461): hypothetical protein [K03334; EC 1.4.3.2]

Name of this pathway: Arginine and proline metabolism - Bacillus subtilis subsp. natto BEST195
KEGG pathway bso00330
Class: Metabolism > Amino acid metabolism

[Modules complete in this genome]
* Polyamine biosynthesis, arginine => agmatine => putrescine => spermidine (M00133)
* Proline biosynthesis, glutamate => proline (M00015)
* Proline degradation, proline => glutamate (M00970)
* Proline metabolism (M00972)
